A KEGG organism pathway
Organism: Planktothrix agardhii (Prokaryotes > Bacteria > Cyanobacteriota > Planktothrix)
Projected from a reference pathway through KEGG orthologs, so not all of it need apply to this organism.
Only part of this genome's gene assignments is listed here. (part 7 of 7)

## Further reactions
- Propanoate <=> Propanoyl phosphate. ATP + Propanoate <=> ADP + Propanoyl phosphate (R01353, EC 2.7.2.1). Catalysed by acetate kinase: ackA.
- D-Tagatose 6-phosphate <=> D-Tagatose 1,6-bisphosphate. D-Tagatose 6-phosphate + ATP <=> D-Tagatose 1,6-bisphosphate + ADP (R03236, EC 2.7.1.11). Catalysed by ATP-dependent phosphofructokinase / diphosphate-dependent phosphofructokinase: pfkA_1, pfkA_2.
- myo-Inositol 4-phosphate <=> myo-Inositol. myo-Inositol 4-phosphate + H2O <=> myo-Inositol + Orthophosphate (R01186, EC 3.1.3.25). Catalysed by myo-inositol-1(or 4)-monophosphatase: NIES204_29850, NIES204_36130.
- Glycerone <=> Glycerol. Glycerol + NAD+ <=> Glycerone + NADH + H+ (R01034, EC 1.1.1.6). Catalysed by glycerol dehydrogenase: NIES204_24530.
- 4-Aminobutyraldehyde <=> 4-Aminobutanoate. 4-Aminobutyraldehyde + NADP+ + H2O <=> 4-Aminobutanoate + NADPH + H+ (R01986, EC 1.2.1.3). Catalysed by aldehyde dehydrogenase (NAD+): NIES204_36740.
- 4-Aminobutyraldehyde <=> 4-Aminobutanoate. 4-Aminobutyraldehyde + NAD+ + H2O <=> 4-Aminobutanoate + NADH + H+ (R02549, EC 1.2.1.3). Catalysed by aldehyde dehydrogenase (NAD+): NIES204_36740.
- N1-(3-Aminopropyl)agmatine <=> Spermidine. N1-(3-Aminopropyl)agmatine + H2O <=> Spermidine + Urea (R10347, EC 3.5.3.24). Catalysed by N1-aminopropylagmatine ureohydrolase: NIES204_23930.
- 3,4-Dihydroxymandelaldehyde <=> 3,4-Dihydroxyphenylethyleneglycol. 3,4-Dihydroxyphenylethyleneglycol + NAD+ <=> 3,4-Dihydroxymandelaldehyde + NADH + H+ (R04880, EC 1.1.1.1). Catalysed by acetaldehyde dehydrogenase / alcohol dehydrogenase: NIES204_31890.
- Creatinine <=> Creatine. Creatinine + H2O <=> Creatine (R01884, EC 3.5.2.10). Catalysed by creatinine amidohydrolase: NIES204_15990, NIES204_38510.
- Creatinine <=> N-Methylhydantoin. Creatinine + H2O <=> N-Methylhydantoin + Ammonia (R02922, EC 3.5.4.21). Catalysed by cytosine/creatinine deaminase: NIES204_38550.
- L-Glutamate 5-semialdehyde <=> L-Glutamate. L-Glutamate 5-semialdehyde + NAD+ + H2O <=> L-Glutamate + NADH + H+ (R00245, EC 1.2.1.88). Catalysed by RHH-type transcriptional regulator, proline utilization regulon repressor / proline dehydrogenase / delta 1-pyrroline-5-carboxylate dehydrogenase: NIES204_26740.
- 3'-Phosphoadenylyl sulfate <=> Adenylyl sulfate. 3'-Phosphoadenylyl sulfate + H2O <=> Adenylyl sulfate + Orthophosphate (R00508, EC 3.1.3.7). Catalysed by 3'(2'), 5'-bisphosphate nucleotidase: NIES204_00380.
- sn-Glycerol 3-phosphate <=> Glycerone phosphate. sn-Glycerol 3-phosphate + NAD+ <=> Glycerone phosphate + NADH + H+ (R00842, EC 1.1.1.94). Catalysed by glycerol-3-phosphate dehydrogenase (NAD(P)+): gpsA (NIES204_00440).
- sn-Glycerol 3-phosphate <=> Glycerone phosphate. sn-Glycerol 3-phosphate + NADP+ <=> Glycerone phosphate + NADPH + H+ (R00844, EC 1.1.1.94). Catalysed by glycerol-3-phosphate dehydrogenase (NAD(P)+): gpsA.
- sn-Glycerol 3-phosphate <=> 1-Acyl-sn-glycerol 3-phosphate. Acyl phosphate + sn-Glycerol 3-phosphate <=> 1-Acyl-sn-glycerol 3-phosphate + Orthophosphate (R12241, EC 2.3.1.275). Catalysed by acyl phosphate:glycerol-3-phosphate acyltransferase: NIES204_13470.
- 1,2-Diacyl-sn-glycerol <=> Phosphatidate. ATP + 1,2-Diacyl-sn-glycerol <=> ADP + Phosphatidate (R02240, EC 2.7.1.107). Catalysed by diacylglycerol kinase (ATP): dgkA (NIES204_14560).
- 1,2-Diacyl-sn-glycerol <=> 3-D-Glucosyl-1,2-diacylglycerol. UDP-glucose + 1,2-Diacyl-sn-glycerol <=> UDP + 3-D-Glucosyl-1,2-diacylglycerol (R02689, EC 2.4.1.315, 2.4.1.336). Catalysed by processive 1,2-diacylglycerol beta-glucosyltransferase: NIES204_10050; 1,2-diacylglycerol 3-beta-glucosyltransferase: NIES204_31580.
- 3-D-Glucosyl-1,2-diacylglycerol <=> Diglucosyldiacylglycerol. 3-D-Glucosyl-1,2-diacylglycerol + UDP-glucose <=> Diglucosyldiacylglycerol + UDP (R04377, EC 2.4.1.315). Catalysed by processive 1,2-diacylglycerol beta-glucosyltransferase: NIES204_10050.
- 3-D-Glucosyl-1,2-diacylglycerol <=> 1,2-Diacyl-3-beta-D-galactosyl-sn-glycerol (R11080, EC 5.1.3.34). Catalysed by monoglucosyldiacylglycerol epimerase: NIES204_11660.
- N-Acetyl-D-glucosamine 6-phosphate <=> D-Glucosamine 6-phosphate. N-Acetyl-D-glucosamine 6-phosphate + H2O <=> D-Glucosamine 6-phosphate + Acetate (R02059, EC 3.5.1.25). Catalysed by N-acetylglucosamine-6-phosphate deacetylase: NIES204_02970.
- N-Acetyl-D-glucosamine 6-phosphate <=> N-Acetyl-D-mannosamine 6-phosphate (R02087, EC 5.1.3.9). Catalysed by N-acylglucosamine-6-phosphate 2-epimerase: NIES204_15000.
- N-Acetyl-D-glucosamine 6-phosphate <=> N-Acetylmuramic acid 6-phosphate. (R)-Lactate + N-Acetyl-D-glucosamine 6-phosphate <=> N-Acetylmuramic acid 6-phosphate + H2O (R08555, EC 4.2.1.126). Catalysed by N-acetylmuramic acid 6-phosphate etherase: NIES204_39870.
- 3-(Methylthio)propanoate <=> 1,2-Dihydroxy-5-(methylthio)pent-1-en-3-one. 1,2-Dihydroxy-5-(methylthio)pent-1-en-3-one + Oxygen <=> 3-(Methylthio)propanoate + Formate + CO (R07363, EC 1.13.11.53). Catalysed by 1,2-dihydroxy-3-keto-5-methylthiopentene dioxygenase: NIES204_31810.
- CDP-diacylglycerol <=> Phosphatidylglycerophosphate. CDP-diacylglycerol + sn-Glycerol 3-phosphate <=> CMP + Phosphatidylglycerophosphate (R01801, EC 2.7.8.5). Catalysed by CDP-diacylglycerol---glycerol-3-phosphate 3-phosphatidyltransferase: NIES204_21650.
- D-Glucose 6-phosphate <=> D-Glucose. ATP + D-Glucose <=> ADP + D-Glucose 6-phosphate (R00299, EC 2.7.1.2). Catalysed by glucokinase: glk_2; glucokinase: glk_1.
- D-Glucose 6-phosphate <=> D-Fructose 6-phosphate (R00771, EC 5.3.1.9). Catalysed by glucose-6-phosphate isomerase: pgi.
- Cys-Gly <=> Glycine + L-Cysteine. Cys-Gly + H2O <=> L-Cysteine + Glycine (R00899, EC 3.4.11.1, 3.4.11.2). Catalysed by leucyl aminopeptidase: NIES204_01700; aminopeptidase N: NIES204_42160.
- Glutathione <=> R-S-Glutathione. RX + Glutathione <=> Halide + R-S-Glutathione (R03522, EC 2.5.1.18). Catalysed by glutathione S-transferase: NIES204_33700, NIES204_35090.
- R-S-Cysteinylglycine <=> S-Substituted L-cysteine. R-S-Cysteinylglycine + H2O <=> S-Substituted L-cysteine + Glycine (R04951, EC 3.4.11.1, 3.4.11.2). Catalysed by leucyl aminopeptidase: NIES204_01700; aminopeptidase N: NIES204_42160.
- Glutathione disulfide <=> Glutathione. 2 Glutathione + NADP+ <=> Glutathione disulfide + NADPH + H+ (R00115, EC 1.8.1.7). Catalysed by glutathione reductase (NADPH): gor (NIES204_11870).
- 4-Hydroxy-2-oxoglutarate <=> Glyoxylate. 4-Hydroxy-2-oxoglutarate <=> Pyruvate + Glyoxylate (R00470, EC 4.1.3.42). Catalysed by 2-dehydro-3-deoxyphosphogluconate aldolase / (4S)-4-hydroxy-2-oxoglutarate aldolase: NIES204_01520.
- L-Asparagine <=> L-Aspartate. L-Asparagine + H2O <=> L-Aspartate + Ammonia (R00485, EC 3.5.1.1). Catalysed by L-asparaginase: NIES204_23170; L-asparaginase / beta-aspartyl-peptidase: NIES204_17570.
- ITP <=> IMP. ITP + H2O <=> IMP + Diphosphate (R00720, EC 3.6.1.66). Catalysed by XTP/dITP diphosphohydrolase: NIES204_15420.
- ITP <=> IDP. ATP + IDP <=> ADP + ITP (R00722, EC 2.7.4.6). Catalysed by nucleoside-diphosphate kinase: ndk.
- Ethanol <=> Acetaldehyde. Ethanol + NADP+ <=> Acetaldehyde + NADPH + H+ (R00746, EC 1.1.1.2). Catalysed by alcohol dehydrogenase (NADP+): NIES204_02370.
- Ethanol <=> Acetaldehyde. Ethanol + NAD+ <=> Acetaldehyde + NADH + H+ (R00754, EC 1.1.1.1). Catalysed by acetaldehyde dehydrogenase / alcohol dehydrogenase: NIES204_31890.
- Dolichyl phosphate D-mannose <=> GDP-mannose + Dolichyl phosphate. GDP-mannose + Dolichyl phosphate <=> GDP + Dolichyl phosphate D-mannose (R01009, EC 2.4.1.83). Catalysed by dolichol-phosphate mannosyltransferase: cruG (NIES204_39770), NIES204_41570.
- ADP-ribose <=> D-Ribose 5-phosphate. ADP-ribose + H2O <=> AMP + D-Ribose 5-phosphate (R01054, EC 3.6.1.13, 3.6.1.-). Catalysed by ADP-ribose diphosphatase: NIES204_00490.
- Butanal <=> Butanoyl-CoA. Butanal + CoA + NAD+ <=> Butanoyl-CoA + NADH + H+ (R01172, EC 1.2.1.10). Catalysed by acetaldehyde dehydrogenase / alcohol dehydrogenase: NIES204_31890.
- Acyl-[acyl-carrier protein] <=> trans-2,3-Dehydroacyl-[acyl-carrier protein]. Acyl-[acyl-carrier protein] + NADP+ <=> trans-2,3-Dehydroacyl-[acyl-carrier protein] + NADPH + H+ (R01404, EC 1.3.1.10). Catalysed by enoyl-[acyl-carrier protein] reductase I: NIES204_04380.
- 5-Methylcytosine <=> Thymine. 5-Methylcytosine + H2O <=> Thymine + Ammonia (R01411, EC 3.5.4.1). Catalysed by cytosine/creatinine deaminase: NIES204_38550.
- 1,4-beta-D-Xylan <=> D-Xylose. D-Xylose + 1,4-beta-D-Xylan <=> 1,4-beta-D-Xylan + H2O (R01433, EC 3.2.1.37). Catalysed by xylan 1,4-beta-xylosidase: NIES204_41460.
- Cob(I)alamin <=> Cobamide coenzyme. ATP + Cob(I)alamin <=> Triphosphate + Cobamide coenzyme (R01492, EC 2.5.1.17). Catalysed by cob(I)alamin adenosyltransferase: cobO.
- Deoxycytidine <=> dCMP. dCMP + H2O <=> Deoxycytidine + Orthophosphate (R01664, EC 3.1.3.5). Catalysed by 5'/3'-nucleotidase: NIES204_07050, NIES204_07240; 5'-nucleotidase / UDP-sugar diphosphatase: phoA, NIES204_12120.
- Pyridoxal <=> Pyridoxine. Pyridoxine + NADP+ <=> Pyridoxal + NADPH + H+ (R01708, EC 1.1.1.65). Catalysed by pyridoxine 4-dehydrogenase: NIES204_09780.
- (R)-S-Lactoylglutathione <=> (R)-Lactate. (R)-S-Lactoylglutathione + H2O <=> Glutathione + (R)-Lactate (R01736, EC 3.1.2.6). Catalysed by hydroxyacylglutathione hydrolase: NIES204_41590.
- Imidazole-4-acetaldehyde <=> Imidazole-4-acetate. Imidazole-4-acetaldehyde + NAD+ + H2O <=> Imidazole-4-acetate + NADH + H+ (R04065, EC 1.2.1.3). Catalysed by aldehyde dehydrogenase (NAD+): NIES204_36740.
- (S)-Lactaldehyde <=> Methylglyoxal. (S)-Lactaldehyde + NAD+ <=> Methylglyoxal + NADH + H+ (R10715, EC 1.1.1.6). Catalysed by glycerol dehydrogenase: NIES204_24530.
- Nicotinamide-beta-riboside <=> Nicotinamide D-ribonucleotide. Nicotinamide D-ribonucleotide + H2O <=> Nicotinamide-beta-riboside + Orthophosphate (R02323, EC 3.1.3.5). Catalysed by 5'/3'-nucleotidase: NIES204_07050, NIES204_07240; 5'-nucleotidase / UDP-sugar diphosphatase: phoA, NIES204_12120.
- Nicotinamide D-ribonucleotide <=> NAD+. ATP + Nicotinamide D-ribonucleotide <=> Diphosphate + NAD+ (R00137, EC 2.7.7.18). Catalysed by nicotinate-nucleotide adenylyltransferase: nadD.
- Bilirubin <=> Biliverdin. Bilirubin + NAD+ <=> Biliverdin + NADH + H+ (R02391, EC 1.3.1.24). Catalysed by biliverdin reductase: NIES204_35780.
- Bilirubin <=> Biliverdin. Bilirubin + NADP+ <=> Biliverdin + NADPH + H+ (R02393, EC 1.3.1.24). Catalysed by biliverdin reductase: NIES204_35780.
- Deoxyuridine <=> dUMP. dUMP + H2O <=> Deoxyuridine + Orthophosphate (R02102, EC 3.1.3.5). Catalysed by 5'/3'-nucleotidase: NIES204_07050, NIES204_07240; 5'-nucleotidase / UDP-sugar diphosphatase: phoA, NIES204_12120.
- (R)-Lactaldehyde <=> Methylglyoxal. (R)-Lactaldehyde + NAD+ <=> Methylglyoxal + NADH + H+ (R02527, EC 1.1.1.79). Catalysed by glyoxylate/hydroxypyruvate reductase: NIES204_12750.
- (R)-S-Lactoylglutathione <=> Methylglyoxal. (R)-S-Lactoylglutathione <=> Glutathione + Methylglyoxal (R02530, EC 4.4.1.5). Catalysed by lactoylglutathione lyase: gloA (NIES204_29250).
- beta-D-Fructose 6-phosphate <=> alpha-D-Glucose 6-phosphate. alpha-D-Glucose 6-phosphate <=> beta-D-Fructose 6-phosphate (R02740, EC 5.3.1.9). Catalysed by glucose-6-phosphate isomerase: pgi.
- 2-Deoxy-D-ribose 5-phosphate <=> D-Glyceraldehyde 3-phosphate. 2-Deoxy-D-ribose 5-phosphate <=> D-Glyceraldehyde 3-phosphate + Acetaldehyde (R01066, EC 4.1.2.4). Catalysed by deoxyribose-phosphate aldolase: NIES204_11930.
- 3-Oxoacyl-[acyl-carrier protein] <=> (3R)-3-Hydroxyacyl-[acyl-carrier protein]. (3R)-3-Hydroxyacyl-[acyl-carrier protein] + NADP+ <=> 3-Oxoacyl-[acyl-carrier protein] + NADPH + H+ (R02767, EC 1.1.1.100). Catalysed by 3-oxoacyl-[acyl-carrier protein] reductase: fabG.
- (3R)-3-Hydroxyacyl-[acyl-carrier protein] <=> trans-2,3-Dehydroacyl-[acyl-carrier protein]. (3R)-3-Hydroxyacyl-[acyl-carrier protein] <=> trans-2,3-Dehydroacyl-[acyl-carrier protein] + H2O (R10208, EC 4.2.1.59). Catalysed by 3-hydroxyacyl-[acyl-carrier-protein] dehydratase: fabZ.
- UDP-N-acetylmuramoyl-L-alanine <=> UDP-N-acetylmuramoyl-L-alanyl-D-glutamate. ATP + UDP-N-acetylmuramoyl-L-alanine + D-Glutamate <=> ADP + Orthophosphate + UDP-N-acetylmuramoyl-L-alanyl-D-glutamate (R02783, EC 6.3.2.9). Catalysed by UDP-N-acetylmuramoylalanine--D-glutamate ligase: murD (NIES204_33350).
- UDP-N-acetylmuramoyl-L-alanyl-gamma-D-glutamyl-L-lysine <=> UDPMurNAc(oyl-L-Ala-D-gamma-Glu-L-Lys-D-Ala-D-Ala). ATP + UDP-N-acetylmuramoyl-L-alanyl-gamma-D-glutamyl-L-lysine + D-Alanyl-D-alanine <=> ADP + Orthophosphate + UDPMurNAc(oyl-L-Ala-D-gamma-Glu-L-Lys-D-Ala-D-Ala) (R04573, EC 6.3.2.10). Catalysed by UDP-N-acetylmuramoyl-tripeptide--D-alanyl-D-alanine ligase: murF.
- UDPMurNAc(oyl-L-Ala-D-gamma-Glu-L-Lys-D-Ala-D-Ala) <=> MurAc(oyl-L-Ala-D-gamma-Glu-L-Lys-D-Ala-D-Ala)-diphospho-undecaprenol. UDPMurNAc(oyl-L-Ala-D-gamma-Glu-L-Lys-D-Ala-D-Ala) + di-trans,poly-cis-Undecaprenyl phosphate <=> UMP + MurAc(oyl-L-Ala-D-gamma-Glu-L-Lys-D-Ala-D-Ala)-diphospho-undecaprenol (R05629, EC 2.7.8.13). Catalysed by phospho-N-acetylmuramoyl-pentapeptide-transferase: mraY.
- MurAc(oyl-L-Ala-D-gamma-Glu-L-Lys-D-Ala-D-Ala)-diphospho-undecaprenol <=> Undecaprenyl-diphospho-N-acetylmuramoyl-(N-acetylglucosamine)-L-alanyl-gamma-D-glutamyl-L-lysyl-D-alanyl-D-alanine. MurAc(oyl-L-Ala-D-gamma-Glu-L-Lys-D-Ala-D-Ala)-diphospho-undecaprenol + UDP-N-acetyl-alpha-D-glucosamine <=> Undecaprenyl-diphospho-N-acetylmuramoyl-(N-acetylglucosamine)-L-alanyl-gamma-D-glutamyl-L-lysyl-D-alanyl-D-alanine + UDP (R05662, EC 2.4.1.227). Catalysed by UDP-N-acetylglucosamine--N-acetylmuramyl-(pentapeptide) pyrophosphoryl-undecaprenol N-acetylglucosamine transferase: NIES204_39140.
- XTP <=> Xanthosine 5'-phosphate. XTP + H2O <=> Xanthosine 5'-phosphate + Diphosphate (R02720, EC 3.6.1.66). Catalysed by XTP/dITP diphosphohydrolase: NIES204_15420.
- Pantetheine <=> Pantetheine 4'-phosphate. ATP + Pantetheine <=> ADP + Pantetheine 4'-phosphate (R02971, EC 2.7.1.33). Catalysed by type III pantothenate kinase: NIES204_06450.
- UDP-N-acetylmuramoyl-L-alanine <=> UDP-N-acetylmuramate. ATP + UDP-N-acetylmuramate + L-Alanine <=> ADP + Orthophosphate + UDP-N-acetylmuramoyl-L-alanine (R03193, EC 6.3.2.8). Catalysed by UDP-N-acetylmuramate--alanine ligase: murC (NIES204_15520).
- 4-Trimethylammoniobutanal <=> 4-Trimethylammoniobutanoate. 4-Trimethylammoniobutanal + NAD+ + H2O <=> 4-Trimethylammoniobutanoate + NADH + H+ (R03283, EC 1.2.1.3). Catalysed by aldehyde dehydrogenase (NAD+): NIES204_36740.
- 3'-AMP <=> Adenosine. 3'-AMP + H2O <=> Adenosine + Orthophosphate (R01562, EC 3.1.3.6). Catalysed by 5'/3'-nucleotidase: NIES204_07050, NIES204_07240.
- 3'-UMP <=> Uridine. 3'-UMP + H2O <=> Uridine + Orthophosphate (R01877, EC 3.1.3.6). Catalysed by 5'/3'-nucleotidase: NIES204_07050, NIES204_07240.
- Cyanate <=> Carbamate. Cyanate + H+ + HCO3- <=> CO2 + Carbamate (R03546, EC 4.2.1.104). Catalysed by cyanate lyase: cynS (NIES204_36060).
- Carbamate <=> Carbamoyl phosphate. ATP + Carbamate <=> ADP + Carbamoyl phosphate (R01395, EC 6.3.5.5). Catalysed by carbamoyl-phosphate synthase large subunit: carB; carbamoyl-phosphate synthase small subunit: carA.
- L-Selenocysteine <=> L-Alanine + Hydrogen selenide. L-Selenocysteine + Reduced acceptor <=> Hydrogen selenide + L-Alanine + Acceptor (R03599, EC 4.4.1.16). Catalysed by cysteine desulfurase / selenocysteine lyase: NIES204_33950.
- Glutaminyl-tRNA <=> L-Glutamyl-tRNA(Gln). Glutaminyl-tRNA + L-Glutamate + Orthophosphate + ADP <=> L-Glutamyl-tRNA(Gln) + L-Glutamine + ATP + H2O (R03905, EC 6.3.5.7). Catalysed by aspartyl-tRNA(Asn)/glutamyl-tRNA(Gln) amidotransferase subunit A: gatA (NIES204_14900); aspartyl-tRNA(Asn)/glutamyl-tRNA(Gln) amidotransferase subunit B: gatB (NIES204_04680); aspartyl-tRNA(Asn)/glutamyl-tRNA(Gln) amidotransferase subunit C: NIES204_35410.
- 3'-CMP <=> Cytidine. 3'-CMP + H2O <=> Cytidine + Orthophosphate (R02370, EC 3.1.3.6). Catalysed by 5'/3'-nucleotidase: NIES204_07050, NIES204_07240.
- 5-Hydroxyindoleacetaldehyde <=> 5-Hydroxyindoleacetate. 5-Hydroxyindoleacetaldehyde + NAD+ + H2O <=> 5-Hydroxyindoleacetate + H+ + NADH (R04903, EC 1.2.1.3). Catalysed by aldehyde dehydrogenase (NAD+): NIES204_36740.
- Selenohomocysteine <=> L-Selenomethionine. Selenohomocysteine + 5-Methyltetrahydropteroyltri-L-glutamate <=> L-Selenomethionine + Tetrahydropteroyltri-L-glutamate (R09365, EC 2.1.1.13). Catalysed by 5-methyltetrahydrofolate--homocysteine methyltransferase: metH.
- L-Selenomethionine <=> Selenomethionyl-tRNA(Met). ATP + L-Selenomethionine + tRNA(Met) <=> AMP + Diphosphate + Selenomethionyl-tRNA(Met) (R04773, EC 6.1.1.10). Catalysed by methionyl-tRNA synthetase: metG (NIES204_00920).
- Guanosine 3'-phosphate <=> Guanosine. Guanosine 3'-phosphate + H2O <=> Guanosine + Orthophosphate (R02148, EC 3.1.3.6). Catalysed by 5'/3'-nucleotidase: NIES204_07050, NIES204_07240.
- trans-3-Chloroacrylic acid <=> trans-3-Chloroallyl aldehyde. trans-3-Chloroallyl aldehyde + H2O <=> trans-3-Chloroacrylic acid + 2 H+ (R05237, EC 1.2.1.3). Catalysed by aldehyde dehydrogenase (NAD+): NIES204_36740.
- trans-3-Chloroallyl aldehyde <=> trans-3-Chloro-2-propene-1-ol. trans-3-Chloro-2-propene-1-ol + NAD+ <=> trans-3-Chloroallyl aldehyde + NADH + H+ (R05233, EC 1.1.1.1). Catalysed by acetaldehyde dehydrogenase / alcohol dehydrogenase: NIES204_31890.
- cis-3-Chloroacrylic acid <=> cis-3-Chloroallyl aldehyde. cis-3-Chloroallyl aldehyde + H2O <=> cis-3-Chloroacrylic acid + 2 H+ (R05238, EC 1.2.1.3). Catalysed by aldehyde dehydrogenase (NAD+): NIES204_36740.
- cis-3-Chloroallyl aldehyde <=> cis-3-Chloro-2-propene-1-ol. cis-3-Chloro-2-propene-1-ol + NAD+ <=> cis-3-Chloroallyl aldehyde + NADH + H+ (R05234, EC 1.1.1.1). Catalysed by acetaldehyde dehydrogenase / alcohol dehydrogenase: NIES204_31890.
- Chloroacetic acid <=> Chloroacetaldehyde. Chloroacetaldehyde + NAD+ + H2O <=> Chloroacetic acid + NADH + H+ (R05286, EC 1.2.1.3). Catalysed by aldehyde dehydrogenase (NAD+): NIES204_36740.
- Chloroacetic acid <=> Glycolate. Chloroacetic acid + H2O <=> Glycolate + Hydrochloric acid (R05287, EC 3.8.1.2). Catalysed by 2-haloacid dehalogenase: NIES204_00940.
- cis-2-Chloro-4-carboxymethylenebut-2-en-1,4-olide <=> 2-Chloromaleylacetate. cis-2-Chloro-4-carboxymethylenebut-2-en-1,4-olide + H2O <=> 2-Chloromaleylacetate (R05511, EC 3.1.1.45). Catalysed by carboxymethylenebutenolidase: NIES204_39210.
- Cobalt-precorrin 3 <=> Cobalt-precorrin 4. Cobalt-precorrin 3 + S-Adenosyl-L-methionine <=> Cobalt-precorrin 4 + S-Adenosyl-L-homocysteine (R05809, EC 2.1.1.131). Catalysed by cobalt-precorrin 5A hydrolase / cobalt-factor III methyltransferase / precorrin-3B C17-methyltransferase: cobJ.
- (R)-Lipoate <=> Lipoyl-AMP. ATP + (R)-Lipoate <=> Diphosphate + Lipoyl-AMP (R07770, EC 6.3.1.20). Catalysed by lipoate---protein ligase: NIES204_16590.
- 4-Fluoromuconolactone <=> 2-Maleylacetate. 4-Fluoromuconolactone + H2O <=> 2-Maleylacetate + Hydrofluoric acid (R08121, EC 3.1.1.45). Catalysed by carboxymethylenebutenolidase: NIES204_39210.
- Chlorophyll b <=> Chlorophyllide b. Chlorophyllide b + Phytyl diphosphate <=> Chlorophyll b + Diphosphate (R09067, EC 2.5.1.62). Catalysed by chlorophyll/bacteriochlorophyll a synthase: chlG.
- Linamarin <=> Acetone cyanohydrin. Linamarin + H2O <=> Acetone cyanohydrin + beta-D-Glucose (R10040, EC 3.2.1.21). Catalysed by beta-glucosidase: NIES204_38060; beta-glucosidase: NIES204_10040.
- Propane-1,2-diol <=> Hydroxyacetone. Propane-1,2-diol + NAD+ <=> Hydroxyacetone + NADH + H+ (R10717, EC 1.1.1.6). Catalysed by glycerol dehydrogenase: NIES204_24530.
- (S)-2-Aminobutanoate <=> 2-Oxobutanoate. (S)-2-Aminobutanoate + 2-Oxoglutarate <=> 2-Oxobutanoate + L-Glutamate (R10991, EC 2.6.1.42). Catalysed by branched-chain amino acid aminotransferase: NIES204_35930.
- gamma-L-Glutamyl-L-2-aminobutyrate <=> Ophthalmate. ATP + gamma-L-Glutamyl-L-2-aminobutyrate + Glycine <=> ADP + Orthophosphate + Ophthalmate (R10994, EC 6.3.2.3). Catalysed by glutathione synthase: gshB.
- (R)-Lipoate <=> Enzyme N6-(lipoyl)lysine. ATP + (R)-Lipoate + [Lipoyl-carrier protein]-L-lysine <=> Protein N6-(lipoyl)lysine + AMP + Diphosphate (R11143, EC 6.3.1.20). Catalysed by lipoate---protein ligase: NIES204_16590.
- Acyl-[acyl-carrier protein] <=> Acyl phosphate. Acyl-[acyl-carrier protein] + Orthophosphate <=> Acyl phosphate + Acyl-carrier protein (R12240, EC 2.3.1.274). Catalysed by phosphate acyltransferase: plsX (NIES204_26330).
- (R)-Lipoate <=> Lipoylprotein. ATP + (R)-Lipoate + Glycine cleavage system H <=> Lipoylprotein + AMP + Diphosphate (R12433, EC 6.3.1.20). Catalysed by lipoate---protein ligase: NIES204_16590.
- Dihydrolipoate <=> Dihydrolipoyl-AMP. ATP + Dihydrolipoate <=> Dihydrolipoyl-AMP + Diphosphate (R12434). Catalysed by lipoate---protein ligase: NIES204_16590.
- Daidzin <=> Daidzein. Daidzin + H2O <=> Daidzein + beta-D-Glucose (R13051, EC 3.2.1.21). Catalysed by beta-glucosidase: NIES204_38060; beta-glucosidase: NIES204_10040.
- Acyl-[acyl-carrier protein] + Malonyl-[acyl-carrier protein] <=> 3-Oxoacyl-[acyl-carrier protein] + CO2 + Acyl-carrier protein (R02768, EC 2.3.1.179). Catalysed by 3-oxoacyl-[acyl-carrier-protein] synthase II: fabF, NIES204_17520, NIES204_44220.

## Other genes on the map
- apcA (NIES204_14600): allophycocyanin alpha subunit [K02092]
- apcB (NIES204_14610): allophycocyanin beta subunit [K02093]
- apcC (NIES204_14620): phycobilisome core linker protein [K02094]
- apcD (NIES204_26920): allophycocyanin-B [K02095]
- apcE (NIES204_01430): phycobilisome core-membrane linker protein [K02096]
- NIES204_42210: allophycocyanin, beta subunit [K02097]
- NIES204_23450: F0F1 ATP synthase subunit A [K02108]
- atpA (NIES204_23500): ATP synthase alpha chain [K02111; EC 7.1.2.2, 7.2.2.1]
- atpB (NIES204_30920): ATP synthase beta chain [K02112; EC 7.1.2.2, 7.2.2.1]
- NIES204_30910: ATP synthase epsilon chain [K02114]
- atpC (NIES204_23510): F-type H+-transporting ATPase subunit gamma [K02115]
- NIES204_08030: cytochrome c oxidase, subunit I [K02274; EC 7.1.1.9]
- ctaD (NIES204_41660): cytochrome c oxidase subunit I [K02274; EC 7.1.1.9]
- coxB3 (NIES204_08040): cytochrome c oxidase subunit II [K02275; EC 7.1.1.9]
- ctaC (NIES204_41670): cytochrome c oxidase subunit II [K02275; EC 7.1.1.9]
- NIES204_08020: cytochrome c oxidase subunit III [K02276; EC 7.1.1.9]
- ctaE (NIES204_41650): cytochrome c oxidase subunit III [K02276; EC 7.1.1.9]
- cpcA_1 (NIES204_19680): phycocyanin alpha chain [K02284]
- cpcB (NIES204_19690): phycocyanin beta chain [K02285]
- cpcI (NIES204_19660): phycocyanin-associated rod linker protein [K02286]
- cpcH (NIES204_19670): phycocyanin-associated rod linker protein [K02286]
- cpcD (NIES204_19650): phycocyanin-associated, rod [K02287]
- cpcE (NIES204_12110): HEAT repeat-containing PBS lyase [K02288; EC 4.4.1.32]
- cpcF (NIES204_12100): phycocyanin alpha subunit phycocyanobilin lyase, CpcF subunit [K02289; EC 4.4.1.32]
- cpcG (NIES204_26060): phycobilisome rod-core linker protein [K02290]
- petA (NIES204_37370): apocytochrome f [K02634]
- petB (NIES204_28120): cytochrome b6 [K02635]
- petD (NIES204_28110): cytochrome b6-f complex subunit 4 [K02637]
- petH (NIES204_29040): ferredoxin--NADP+ oxidoreductase [K02641; EC 1.18.1.2]
- psaE (NIES204_37550): photosystem I subunit IV [K02693]
- psaF (NIES204_07560): photosystem I subunit III [K02694]
- psaI (NIES204_38800): photosystem I subunit VIII [K02696]
- psaJ (NIES204_07550): photosystem I subunit IX [K02697]
- psaK2 (NIES204_14640): photosystem I subunit X [K02698]
- psaK (NIES204_19430): photosystem I subunit X [K02698]
- psbB (NIES204_16020): photosystem II CP47 chlorophyll apoprotein [K02704]
- psbE (NIES204_03710): photosystem II cytochrome b559 subunit alpha [K02707]
- psbH (NIES204_16670): photosystem II PsbH protein [K02709]
- psbM (NIES204_00320): photosystem II PsbM protein [K02714]
- psbO (NIES204_14670): photosystem II oxygen-evolving enhancer protein 1 [K02716]
- psbP2 (NIES204_21990): photosystem II oxygen-evolving enhancer protein 2 [K02717]
- psbTc (NIES204_16030): photosystem II PsbT protein [K02718]
- psbV1 (NIES204_24120): photosystem II cytochrome c550 [K02720]
- psbX (NIES204_30590): photosystem II PsbX protein [K02722]
- pbsY (NIES204_15730): photosystem II PsbY protein [K02723]
- psbZ (NIES204_34530): photosystem II PsbZ protein [K02724]
- NIES204_36410: penicillin-binding protein [K03587; EC 3.4.16.4]
- NIES204_39450: penicillin-binding protein [K05366; EC 2.4.99.28, 3.4.16.4]
- NIES204_40640: penicillin-binding protein [K05366; EC 2.4.99.28, 3.4.16.4]
- NIES204_39550: penicillin-binding protein 1C [K05367; EC 2.4.99.28]
- NIES204_05410: penicillin-binding protein [K05515; EC 3.4.16.4]
- NIES204_42630: penicillin-binding protein [K05515; EC 3.4.16.4]
- NIES204_07840: putative carboxypeptidase [K07260; EC 3.4.17.14]
- psb27 (NIES204_43200): photosystem II Psb27 protein [K08902]
- psb28_2 (NIES204_39470): photosystem II 13kDa protein [K08903]
- psb28_1 (NIES204_10720): photosystem II Psb28-2 protein [K08904]

Name of this pathway: Metabolic pathways - Planktothrix agardhii
KEGG pathway pagh01100

## Modules complete in this genome
- Lysine biosynthesis, DAP aminotransferase pathway, aspartate => lysine (M00527)
- Valine/isoleucine biosynthesis, pyruvate => valine / 2-oxobutanoate => isoleucine (M00019)
- Cysteine biosynthesis, serine => cysteine (M00021)
- Tryptophan biosynthesis, chorismate => tryptophan (M00023)
- C10-C20 isoprenoid biosynthesis, bacteria (M00364)
- Ornithine biosynthesis, glutamate => ornithine (M00028)
- De novo purine biosynthesis, PRPP + glutamine => IMP (M00048)
- Adenine ribonucleotide biosynthesis, IMP => ADP,ATP (M00049)
- Guanine ribonucleotide biosynthesis, IMP => GDP,GTP (M00050)
- Pyrimidine ribonucleotide biosynthesis, UMP => UDP/UTP,CDP/CTP (M00052)
- beta-Oxidation, acyl-CoA synthesis (M00086)
- Polyamine biosynthesis, arginine => agmatine => putrescine => spermidine (M00133)
- NAD(P)H:quinone oxidoreductase, chloroplasts and cyanobacteria (M00145)
- Citrate cycle, first carbon oxidation, oxaloacetate => 2-oxoglutarate (M00010)
- Glycolysis, core module involving three-carbon compounds (M00002)
- Pentose phosphate pathway (Pentose phosphate cycle) (M00004)
- PRPP biosynthesis, ribose-5P => PRPP (M00005)
- Pentose phosphate pathway, oxidative phase, glucose-6P => ribulose-5P (M00006)
- Glycolysis (Embden-Meyerhof pathway), glucose => pyruvate (M00001)
- NAD biosynthesis, aspartate => quinolinate => NAD (M00115)
- Pentose phosphate pathway, non-oxidative phase, fructose-6P => ribose-5P (M00007)
- Proline biosynthesis, glutamate => proline (M00015)
- Threonine biosynthesis, aspartate => homoserine => threonine (M00018)
- Coenzyme A biosynthesis, pantothenate => CoA (M00120)
- Heme biosynthesis, plants and bacteria, glutamate => heme (M00121)
- C5 isoprenoid biosynthesis, non-mevalonate pathway (M00096)
- Lycopene biosynthesis, geranylgeranyl-PP => lycopene (M00097)
- Assimilatory sulfate reduction, sulfate => H2S (M00176)
- Cytochrome c oxidase, prokaryotes (M00155)
- UDP-Glc biosynthesis, Glc => UDP-Glc (M00549)
- Glycine cleavage system (M00621)
- Assimilatory nitrate reduction, nitrate => ammonia (M00531)
- Trehalose biosynthesis, D-glucose-1P => trehalose (M00565)
- Isoleucine biosynthesis, threonine => 2-oxobutanoate => isoleucine (M00570)
- F-type ATPase, prokaryotes and chloroplasts (M00157)
- Phosphate acetyltransferase-acetate kinase pathway, acetyl-CoA => acetate (M00579)
- Leucine biosynthesis, 2-oxoisovalerate => 2-oxoisocaproate (M00432)
- Fatty acid biosynthesis, initiation (M00082)
- Fatty acid biosynthesis, elongation (M00083)
- Photosystem II (M00161)
- CAM (Crassulacean acid metabolism), dark (M00168)
- Pyruvate oxidation, pyruvate => acetyl-CoA (M00307)
- Reductive pentose phosphate cycle (Calvin cycle) (M00165)
- Arginine biosynthesis, ornithine => arginine (M00844)
- dTDP-L-Rha biosynthesis, Glc-1P => dTDP-L-Rha (M00793)
- Glycogen biosynthesis, glucose-1P => glycogen/starch (M00854)
- Lipoic acid biosynthesis, plants and bacteria, octanoyl-ACP => dihydrolipoyl-E2/H (M00881)
- Molybdenum cofactor biosynthesis, GTP => molybdenum cofactor (M00880)
- Proline degradation, proline => glutamate (M00970)
- Guanine ribonucleotide degradation, GMP => Urate (M00959)
- Phylloquinone biosynthesis, chorismate (+ phytyl-PP) => phylloquinol (M00932)
- UDP-GlcNAc biosynthesis, prokaryotes, Fru-6P => UDP-GlcNAc (M00909)
- Adenine ribonucleotide degradation, AMP => Urate (M00958)
- Biotin biosynthesis, BioU pathway, pimeloyl-ACP/CoA => biotin (M00950)
- UDP-MurNAc biosynthesis, Fru-6P => UDP-MurNAc (M00995)
- GDP-L-Fuc biosynthesis, GDP-Man => GDP-L-Fuc (M01016)
- PreQ1 biosynthesis, GTP => 7-Aminomethyl-7-deazaguanine (M00988)
- UDP-GlcA/GalA biosynthesis, UDP-Glc => UDP-GlcA => UDP-GalA (M00999)
- Ornithine-ammonia cycle (M00978)
- Zeaxanthin biosynthesis, lycopene => beta-carotene => zeaxanthin (M01045)
- GDP-Man biosynthesis, Fru-6P => GDP-Man (M01000)

## Related pathways
- Glycolysis / Gluconeogenesis; Citrate cycle (TCA cycle); Pentose phosphate pathway; Pentose and glucuronate interconversions; Fructose and mannose metabolism; Galactose metabolism; Ascorbate and aldarate metabolism; Fatty acid biosynthesis; Fatty acid degradation; Steroid biosynthesis; Ubiquinone and other terpenoid-quinone biosynthesis; Oxidative phosphorylation; Photosynthesis; Photosynthesis - antenna proteins; Arginine biosynthesis; Purine metabolism; Pyrimidine metabolism; Alanine, aspartate and glutamate metabolism; Glycine, serine and threonine metabolism; Monobactam biosynthesis; Cysteine and methionine metabolism; Valine, leucine and isoleucine degradation; Valine, leucine and isoleucine biosynthesis; Lysine biosynthesis; Lysine degradation; Penicillin and cephalosporin biosynthesis; Arginine and proline metabolism; Carbapenem biosynthesis; Histidine metabolism; Tyrosine metabolism; Phenylalanine metabolism; Chlorocyclohexane and chlorobenzene degradation; Fluorobenzoate degradation; Tryptophan metabolism; Phenylalanine, tyrosine and tryptophan biosynthesis; Novobiocin biosynthesis; Phenazine biosynthesis; beta-Alanine metabolism; Taurine and hypotaurine metabolism; Selenocompound metabolism; Cyanoamino acid metabolism; D-Amino acid metabolism; Glutathione metabolism; Starch and sucrose metabolism; Other glycan degradation; Other types of O-glycan biosynthesis; Mannose type O-glycan biosynthesis; Amino sugar and nucleotide sugar metabolism; Streptomycin biosynthesis; Polyketide sugar unit biosynthesis; Acarbose and validamycin biosynthesis; Lipopolysaccharide biosynthesis; O-Antigen nucleotide sugar biosynthesis; O-Antigen repeat unit biosynthesis; Exopolysaccharide biosynthesis; Peptidoglycan biosynthesis; Teichoic acid biosynthesis; Glycerolipid metabolism; Inositol phosphate metabolism; Glycerophospholipid metabolism; Sphingolipid metabolism; Pyruvate metabolism; Toluene degradation; Chloroalkane and chloroalkene degradation; Naphthalene degradation; Aminobenzoate degradation; Glyoxylate and dicarboxylate metabolism; Nitrotoluene degradation; Propanoate metabolism; Styrene degradation; Butanoate metabolism; C5-Branched dibasic acid metabolism; One carbon pool by folate; Methane metabolism; Carbon fixation by Calvin cycle; Other carbon fixation pathways; Thiamine metabolism; Riboflavin metabolism; Vitamin B6 metabolism; Nicotinate and nicotinamide metabolism; Pantothenate and CoA biosynthesis; Biotin metabolism; Lipoic acid metabolism; Folate biosynthesis; Porphyrin metabolism; Terpenoid backbone biosynthesis; Carotenoid biosynthesis; Sesquiterpenoid and triterpenoid biosynthesis; Nitrogen metabolism; Sulfur metabolism; Degradation of flavonoids; Biosynthesis of various antibiotics; Biosynthesis of various plant secondary metabolites
